# Cardiolipin Biosynthesis CL(18:1(9Z)/20:3(11Z,14Z,17Z)/20:4(5Z,8Z,11Z,14Z)/18:4(6Z,9Z,12Z,15Z)) (SMP0654297)

Organism: Rattus norvegicus
Category: Metabolite Pathway / Metabolic

## Description
Cardiolipin (CL) is an important component of the inner mitochondrial membrane where it constitutes about 20% of the total lipid composition. It is essential for the optimal function of numerous enzymes that are involved in mitochondrial energy metabolism (Wikipedia). Cardiolipin biosynthesis occurs mainly in the mitochondria, but there also exists an alternative synthesis route for CDP-diacylglycerol that takes place in the endoplasmic reticulum. This second route may supplement this pathway. All membrane-localized enzymes are coloured dark green in the image. First, dihydroxyacetone phosphate (or glycerone phosphate) from glycolysis is used by the cytosolic enzyme glycerol-3-phosphate dehydrogenase [NAD(+)] to synthesize sn-glycerol 3-phosphate. Second, the mitochondrial outer membrane enzyme glycerol-3-phosphate acyltransferase esterifies an acyl-group to the sn-1 position of sn-glycerol 3-phosphate to form 1-acyl-sn-glycerol 3-phosphate (lysophosphatidic acid or LPA). Third, the enzyme 1-acyl-sn-glycerol-3-phosphate acyltransferase converts LPA into phosphatidic acid (PA or 1,2-diacyl-sn-glycerol 3-phosphate) by esterifying an acyl-group to the sn-2 position of the glycerol backbone. PA is then transferred to the inner mitochondrial membrane to continue cardiolipin synthesis. Fourth, magnesium-dependent phosphatidate cytidylyltransferase catalyzes the conversion of PA into CDP-diacylglycerol. Fifth, CDP-diacylglycerol--glycerol-3-phosphate 3-phosphatidyltransferase synthesizes phosphatidylglycerophosphate (PGP). Sixth, phosphatidylglycerophosphatase and protein-tyrosine phosphatase dephosphorylates PGP to form phosphatidylglycerol (PG). Last, cardiolipin synthase catalyzes the synthesis of cardiolipin by transferring a phosphatidyl group from a second CDP-diacylglycerol to PG. It requires a divalent metal cation cofactor.

## References
PMID 15057822, PMID 22673903, PMID 15489334, PMID 15632090